# Glycerolipid metabolism - Cronobacter malonaticus CMCC45402
KEGG pathway csi00561
Organism: Cronobacter malonaticus CMCC45402 (Prokaryotes > Bacteria > Enterobacteria > Cronobacter)
Genes are placed on KEGG's reference pathway by orthology. The organism may not use every step.
Class: Metabolism > Lipid metabolism

Reactions:
* sn-Glycerol 3-phosphate => 1-Acyl-sn-glycerol 3-phosphate. sn-Glycerol 3-phosphate + Acyl-CoA <=> 1-Acyl-sn-glycerol 3-phosphate + CoA (R00851, EC 2.3.1.15). Catalysed by glycerol-3-phosphate O-acyltransferase: P262_00584.
* 1-Acyl-sn-glycerol 3-phosphate => Phosphatidate. Phosphatidate + CoA <=> 1-Acyl-sn-glycerol 3-phosphate + Acyl-CoA (R02241, EC 2.3.1.51). Catalysed by 1-acyl-sn-glycerol-3-phosphate acyltransferase: P262_00978.
* Glycerol => sn-Glycerol 3-phosphate. ATP + Glycerol <=> ADP + sn-Glycerol 3-phosphate (R00847, EC 2.7.1.30). Catalysed by glycerol kinase: P262_00192.
* Acyl phosphate + sn-Glycerol 3-phosphate => 1-Acyl-sn-glycerol 3-phosphate. Acyl phosphate + sn-Glycerol 3-phosphate <=> 1-Acyl-sn-glycerol 3-phosphate + Orthophosphate (R12241, EC 2.3.1.275). Catalysed by acyl phosphate:glycerol-3-phosphate acyltransferase: P262_00934.
* 1,2-Diacyl-sn-glycerol => Phosphatidate. ATP + 1,2-Diacyl-sn-glycerol <=> ADP + Phosphatidate (R02240, EC 2.7.1.107). Catalysed by diacylglycerol kinase (ATP): P262_00585.
* Digalactosyl-diacylglycerol => 1,2-Diacyl-3-beta-D-galactosyl-sn-glycerol. Digalactosyl-diacylglycerol + H2O <=> 1,2-Diacyl-3-beta-D-galactosyl-sn-glycerol + D-Galactose (R04470, EC 3.2.1.22). Catalysed by alpha-galactosidase: P262_00166.
* Glycerol <=> Glycerone. Glycerol + NAD+ <=> Glycerone + NADH + H+ (R01034, EC 1.1.1.6). Catalysed by glycerol dehydrogenase: P262_05029.
* Glycerone => Glycerone phosphate. ATP + Glycerone <=> ADP + Glycerone phosphate (R01011, EC 2.7.1.29). Catalysed by triose/dihydroxyacetone kinase / FAD-AMP lyase (cyclizing): P262_05069.
* D-Glycerate => 2-Phospho-D-glycerate. D-Glycerate + ATP <=> 2-Phospho-D-glycerate + ADP (R08572, EC 2.7.1.165). Catalysed by glycerate 2-kinase: P262_04159.
* Glycerol <=> D-Glyceraldehyde. Glycerol + NADP+ <=> D-Glyceraldehyde + NADPH + H+ (R01041, EC 1.1.1.2). Catalysed by alcohol dehydrogenase (NADP+): P262_05607, P262_02958.
* Acyl-[acyl-carrier protein] => Acyl phosphate. Acyl-[acyl-carrier protein] + Orthophosphate <=> Acyl phosphate + Acyl-carrier protein (R12240, EC 2.3.1.274). Catalysed by phosphate acyltransferase: P262_03462.
